Peptidoglycan biosynthesis in Nitratidesulfovibrio vulgaris str. Hildenborough
Subsystem of Desulfovibrio_11 (cgj-tang/MAMBO_MCMC_run), a genome-scale metabolic model of Nitratidesulfovibrio vulgaris str. Hildenborough. It holds 7 reactions and 5 genes.
The model file names no subsystems; reactions are grouped by the subsystem or pathway that their identifiers have in BiGG, VMH, KEGG or MetaCyc, so a group may be only a fragment of its pathway.

- ATP + L-Lysine + UDP-N-acetylmuramoyl-L-alanyl-D-glutamate <=> ADP + Phosphate + H+ + UDP-N-acetylmuramoyl-L-alanyl-D-glutamyl-L-lysine in the cytosol_0. UDP N acetylmuramoyl L alanyl D glutamate L lysine gamma ligase ADP forming (EC 6.3.2.7), encoded by fig|882.5.peg.346.
- H2O + Bactoprenyl diphosphate => Phosphate + 2 H+ + Undecaprenylphosphate in the cytosol_0. Undecaprenyl-diphosphate phosphohydrolase (EC 3.6.1.27), encoded by fig|882.5.peg.1533.
- Undecaprenylphosphate + UDPMurAc(oyl-L-Ala-D-gamma-Glu-L-Lys-D-Ala-D-Ala) <=> UMP + MurAc(oyl-L-Ala-D-gamma-Glu-L-Lys-D-Ala-D-Ala)-diphospho- undecaprenol in the cytosol_0. UDPMurAcoyl L Ala D gamma Glu L Lys D Ala D Ala undecaprenyl phosphate phospho N acetylmuramoyl pentapeptide transferase (EC 2.7.8.13), encoded by fig|882.5.peg.2267.
- Undecaprenylphosphate + UDP-N-acetylmuramoyl-L-alanyl-D-glutamyl-6-carboxy-L-lysyl-D-alanyl- D-alanine <=> UMP + Undecaprenyl-diphospho-N-acetylmuramoyl-L-alanyl-D-glutamyl-meso-2-6-diaminopimeloyl-D-alanyl-D-alanine in the cytosol_0. UDP N acetylmuramoyl L alanyl gamma D glutamyl meso 2 6 diaminopimeloyl D alanyl D alanine undecaprenyl phosphate phospho N acetylmuramoyl pentapeptide transferase (EC 2.7.8.13), encoded by fig|882.5.peg.2267.
- UDP-N-acetylglucosamine + Undecaprenyl-diphospho-N-acetylmuramoyl-L-alanyl-D-glutamyl-meso-2-6-diaminopimeloyl-D-alanyl-D-alanine <=> UDP + Undecaprenyl-diphospho-N-acetylmuramoyl--N-acetylglucosamine-L-ala-D-glu-meso-2-6-diaminopimeloyl-D-ala-D-ala in the cytosol_0. UDP N acetyl D glucosamine undecaprenyl diphospho N acetylmuramoyl L alanyl gamma D glutamyl meso 2 6 diaminopimeloyl D alanyl D alanine 4 beta N acetylglucosaminlytransferase (EC 2.4.1.227), encoded by fig|882.5.peg.2264.
- UDP-N-acetylglucosamine + MurAc(oyl-L-Ala-D-gamma-Glu-L-Lys-D-Ala-D-Ala)-diphospho- undecaprenol <=> UDP + Undecaprenyl-diphospho-N-acetylmuramoyl-(N-acetylglucosamine)-L-alanyl-gamma-D-glutamyl-L-lysyl-D-alanyl-D-alanine in the cytosol_0. UDP N acetyl D glucosamine N acetyl alpha D muramyloyl L Ala gamma D Glu L Lys D Ala D Ala diphosphoundecaprenol 4 beta N acetylglucosaminlytransferase (EC 2.4.1.227), encoded by fig|882.5.peg.2264.
- ATP + NH3 + Undecaprenyl-diphospho-N-acetylmuramoyl-(N-acetylglucosamine)-L-alanyl-gamma-D-glutamyl-L-lysyl-D-alanyl-D-alanine => ADP + Phosphate + H+ + Undecaprenyl-diphospho-N-acetylmuramoyl-(N-acetylglucosamine)-L-alanyl-D-isoglutaminyl-L-lysyl-D-alanyl-D-alanine in the cytosol_0. Undecaprenyl diphospho N acetylmuramoyl N acetylglucosamine L alanyl gamma D glutamyl L lysyl D alanyl D alanine ammonia ligase ADP forming (EC 6.3.5.-), encoded by fig|882.5.peg.3077.